# Carbon fixation in photosynthetic organisms - Staphylococcus aureus subsp. aureus ST228/10388 (MRSA)
KEGG pathway saut00710
Organism: Staphylococcus aureus subsp. aureus ST228/10388 (MRSA) (Prokaryotes > Bacteria > Bacilli > Staphylococcus)
Projected from a reference pathway through KEGG orthologs, so not all of it need apply to this organism.
Class: Metabolism > Energy metabolism

## Reductive pentose phosphate cycle (Calvin cycle) (module M00165, partly present)
1. CO2 + D-Ribulose 1,5-bisphosphate => 3-Phospho-D-glycerate. Reaction R00024. No gene is listed for this step.
2. 3-Phospho-D-glycerate => 3-Phospho-D-glyceroyl phosphate. ATP + 3-Phospho-D-glycerate <=> ADP + 3-Phospho-D-glyceroyl phosphate (R01512, EC 2.7.2.3). Catalysed by phosphoglycerate kinase: pgk (SAI1T1_2006070).
3. 3-Phospho-D-glyceroyl phosphate => D-Glyceraldehyde 3-phosphate. D-Glyceraldehyde 3-phosphate + Orthophosphate + NAD+ <=> 3-Phospho-D-glyceroyl phosphate + NADH + H+ (R01061, EC 1.2.1.12, 1.2.1.59). Catalysed by glyceraldehyde 3-phosphate dehydrogenase (phosphorylating): gap (SAI1T1_2006060); glyceraldehyde-3-phosphate dehydrogenase (NAD(P)+) (phosphorylating): gapB (SAI1T1_2012270). Alternatively: D-Glyceraldehyde 3-phosphate + Orthophosphate + NADP+ <=> 3-Phospho-D-glyceroyl phosphate + NADPH + H+ (R01063, EC 1.2.1.59). Catalysed by glyceraldehyde-3-phosphate dehydrogenase (NAD(P)+) (phosphorylating): gapB.
4. D-Glyceraldehyde 3-phosphate <=> Glycerone phosphate (R01015, EC 5.3.1.1). Catalysed by triosephosphate isomerase (TIM): tpi (SAI1T1_2006080).
5. D-Glyceraldehyde 3-phosphate + Glycerone phosphate => D-Fructose 1,6-bisphosphate. D-Fructose 1,6-bisphosphate <=> Glycerone phosphate + D-Glyceraldehyde 3-phosphate (R01068, EC 4.1.2.13). Catalysed by fructose-bisphosphate aldolase, class I: fda (SAI1T1_2019460); fructose-bisphosphate aldolase, class II: SAI1T1_2015650.
6. D-Fructose 1,6-bisphosphate => D-Fructose 6-phosphate. D-Fructose 1,6-bisphosphate + H2O <=> D-Fructose 6-phosphate + Orthophosphate (R00762, EC 3.1.3.11). Catalysed by fructose-1,6-bisphosphatase III: fbp (SAI1T1_2018730).
7. D-Fructose 6-phosphate + D-Glyceraldehyde 3-phosphate <=> D-Erythrose 4-phosphate + D-Xylulose 5-phosphate (R01067, EC 2.2.1.1). Catalysed by transketolase: tktA (SAI1T1_2009630).
8. D-Erythrose 4-phosphate + Glycerone phosphate => Sedoheptulose 1,7-bisphosphate. Sedoheptulose 1,7-bisphosphate <=> Glycerone phosphate + D-Erythrose 4-phosphate (R01829, EC 4.1.2.13). Catalysed by fructose-bisphosphate aldolase, class I: fda; fructose-bisphosphate aldolase, class II: SAI1T1_2015650.
9. From the product of step 7: D-Erythrose 4-phosphate + D-Fructose 6-phosphate => Sedoheptulose 7-phosphate + D-Glyceraldehyde 3-phosphate. Sedoheptulose 7-phosphate + D-Glyceraldehyde 3-phosphate <=> D-Erythrose 4-phosphate + D-Fructose 6-phosphate (R08575, EC 2.2.1.2). Catalysed by transaldolase: SAI1T1_2013070.
10. From the product of step 8: Sedoheptulose 1,7-bisphosphate => Sedoheptulose 7-phosphate. Reaction R01845. No gene is listed for this step.
11. Sedoheptulose 7-phosphate + D-Glyceraldehyde 3-phosphate <=> D-Ribose 5-phosphate + D-Xylulose 5-phosphate (R01641, EC 2.2.1.1). Catalysed by transketolase: tktA.
12. D-Ribose 5-phosphate <=> D-Ribulose 5-phosphate (R01056, EC 5.3.1.6). Catalysed by ribose 5-phosphate isomerase A: rpiA (SAI1T1_2017290).
13. From the product of step 11: D-Xylulose 5-phosphate => D-Ribulose 5-phosphate. D-Ribulose 5-phosphate <=> D-Xylulose 5-phosphate (R01529, EC 5.1.3.1). Catalysed by ribulose-phosphate 3-epimerase: cfxE (SAI1T1_2008710).
14. D-Ribulose 5-phosphate => D-Ribulose 1,5-bisphosphate. Reaction R01523. No gene is listed for this step.

## Further reactions
- Oxaloacetate => Phosphoenolpyruvate. ATP + Oxaloacetate <=> ADP + Phosphoenolpyruvate + CO2 (R00341, EC 4.1.1.49). Catalysed by phosphoenolpyruvate carboxykinase (ATP): pckA (SAI1T1_2013120).
